A KEGG organism pathway
Organism: Brucella melitensis bv. 3 Ether (Prokaryotes > Bacteria > Alphaproteobacteria > Brucella)
Derived from the reference map by orthology, which does not show that the pathway is active here.

[Reactions]
  UDP-glucose => UDP-glucuronate. UDP-glucose + H2O + 2 NAD+ <=> UDP-glucuronate + 2 NADH + 2 H+ (R00286, EC 1.1.1.22). Catalysed by UDPglucose 6-dehydrogenase: DK62_2888.
  D-Glucuronolactone <=> D-Glucarate. D-Glucuronolactone + NAD+ + 2 H2O <=> D-Glucarate + NADH + H+ (R02957, EC 1.2.1.3). Catalysed by aldehyde dehydrogenase (NAD+): DK62_2398, DK62_2439, aldA (DK62_2764).
  2,5-Dioxopentanoate <=> 2-Oxoglutarate. 2,5-Dioxopentanoate + NADP+ + H2O <=> 2-Oxoglutarate + NADPH + H+ (R00264, EC 1.2.1.3). Catalysed by aldehyde dehydrogenase (NAD+): DK62_2398, DK62_2439, aldA.

Name of this pathway: Ascorbate and aldarate metabolism - Brucella melitensis bv. 3 Ether
KEGG pathway bmee00053
Class: Metabolism > Carbohydrate metabolism
